Cardiolipin Biosynthesis CL(12:0/16:0/18:1(9Z)/26:0) (SMP0006455, PW007253)

Organism: Saccharomyces cerevisiae
Category: Metabolic

Description:
The biosynthesis of cardiolipin (CL) begins in the endoplasmic reticulum. Glycerone phosphate interacts with an NADPH resulting in the release of NADP and glycerol 3-phosphate. Glycerol 3-phosphate reacts with glycerol-3-phosphate O-acyltransferase resulting in the release of 1-acyl-sn-glycerol 3-phosphate (lysophosphatidic acid or LysoPA). The resulting compound reacts with an acyl-CoA via lysophosphatidate acyltransferase, resulting in the release of a phosphatidic acid (PA or 1,2-diacyl-sn-glycerol 3-phosphate). Phosphatidic acid is transported to the mitochondrial outer membrane. Once in, it gets transported into the mitochondrial inner membrane. The phosphatidic acid reacts with cytidine triphosphate through a phosphatidate cytidyltransferase resulting in the release of a CDP-diacylglycerol (CDP-DG). The resulting compound reacts with a glycerol 3-phosphate through a CDP-diacylglycerol-glycerol-3-phosphate 3-phosphatidyltransferase resulting in the release of cytidine monophosphate and phosphatidylglycerophosphate (PGP). PGP reacts with phosphatidylglycerophosphatase GEP4 resulting in the release of phosphatidylglycerol (PG). PG reacts with a CDP-DG through a cardiolipin synthase resulting in the release of CL and cytidine monophosphate. Cardiolipin remodelling begins with the removal of an acyl chain to form 1-monolysocardiolipin (1-MLCL) via the lipase Cld1p. This is followed by the enzyme Taz1p transferring an acyl chain from a phospholipid (e.g. phosphatidylcholine) to reform cardiolipin.

Proteins:
Glycerol-3-phosphate O-acyltransferase 2 (GPT2, P36148); Glycerol-3-phosphate O-acyltransferase 1 (SCT1, P32784); acyl-CoA:lyso-phospholipid acyltransferase (ALE1, Q08548); Probable 1-acyl-sn-glycerol-3-phosphate acyltransferase (SLC1, P33333); Lipase 4 (TGL4, P36165); Lysophosphatidic acid:oleoyl-CoA acyltransferase 1 (LOA1, Q06508); Lipase 5 (TGL5, Q12043); CDP-diacylglycerol--glycerol-3-phosphate 3-phosphatidyltransferase (PGS1, P25578); Phosphatidate cytidylyltransferase, mitochondrial (TAM41, P53230); Phosphatidylglycerophosphatase GEP4, mitochondrial (GEP4, P38812); Protein UPS1, mitochondrial (UPS1, Q05776); Mitochondrial distribution and morphology protein 34 (MDM34, P53083); Phosphatidate cytidylyltransferase (CDS1, P38221); Mitochondrial distribution and morphology protein 35 (MDM35, O60200); Maintenance of mitochondrial morphology protein 1 (MMM1, P41800); Mitochondrial distribution and morphology protein 10 (MDM10, P18409); Mitochondrial distribution and morphology protein 12 (MDM12, Q92328); Cardiolipin synthase (CMP-forming) (CRD1, Q07560); lipase Cldp1 (CENPK1137D_3078, N1P9W4); transacylase Taz1p (CENPK1137D_1833, N1NWI7)

Metabolites:
(2E)-Hexadecenoyl-CoA; 1-MLCL(0:0/12:0/16:0/18:1(9Z)); 1-palmitoylglycerol 3-phosphate; 2-MLCL(12:0/16:0/18:1(9Z)/0:0); CDP-DG(12:0/16:0); CDP-DG(18:1(9Z)/26:0); CL(12:0/16:0/18:1(9Z)/26:0); Coenzyme A; Cytidine monophosphate; Cytidine triphosphate; Glycerol 3-phosphate; Glycerone phosphate; Hydrogen Ion; NADP; NADPH; PA(12:0/16:0); PG(16:0/16:0); PGP(16:0/16:0); Palmityl-CoA; Phosphate; Pyrophosphate; Water

Reactions:
1. Hydrogen Ion + Glycerone phosphate + NADPH => NADP + Glycerol 3-phosphate
2. (2E)-Hexadecenoyl-CoA + Glycerol 3-phosphate => Coenzyme A + 1-palmitoylglycerol 3-phosphate; catalyst: Glycerol-3-phosphate O-acyltransferase (GPT2, SCT1)
3. Palmityl-CoA + 1-palmitoylglycerol 3-phosphate => Coenzyme A + PA(12:0/16:0); catalyst: oleoyl-CoA: lysophosphatidate acyltransferase (LOA1, ALE1, TGL4, SLC1, TGL5)
4. Transport: PA(12:0/16:0) [Mitochondrial Outer Membrane] => PA(12:0/16:0) [Inner Membrane]; transporter: Ups1/Mdm35p heterodimer (UPS1, MDM35)
5. Transport: PA(12:0/16:0) [Endoplasmic Reticulum] => PA(12:0/16:0) [Mitochondrial Outer Membrane]; transporter: ERMES COMPLEX (MMM1, MDM12, MDM10, MDM34)
6. PA(12:0/16:0) + Cytidine triphosphate + Hydrogen Ion => CDP-DG(12:0/16:0) + Pyrophosphate; catalyst: Phosphatidate cytidylyltransferase (CDS1, TAM41); EC 2.7.7.41
7. CDP-DG(12:0/16:0) + Glycerol 3-phosphate => Cytidine monophosphate + PGP(16:0/16:0) + Hydrogen Ion; catalyst: CDP-diacylglycerol--glycerol-3-phosphate 3-phosphatidyltransferase (PGS1); EC 2.7.8.5
8. Water + PGP(16:0/16:0) => PG(16:0/16:0) + Phosphate; catalyst: Phosphatidylglycerophosphatase GEP4, mitochondrial (GEP4); EC 3.1.3.27
9. PG(16:0/16:0) + CDP-DG(18:1(9Z)/26:0) => Cytidine monophosphate + Hydrogen Ion + CL(12:0/16:0/18:1(9Z)/26:0); catalyst: Cardiolipin synthase (CMP-forming) (CRD1); EC 2.7.8.41
10. CL(12:0/16:0/18:1(9Z)/26:0) => CL(12:0/16:0/18:1(9Z)/26:0) (the change is not specified)
11. CL(12:0/16:0/18:1(9Z)/26:0) => 1-MLCL(0:0/12:0/16:0/18:1(9Z)); catalyst: lipase Cldp1 (CENPK1137D_3078)
12. 1-MLCL(0:0/12:0/16:0/18:1(9Z)) => 2-MLCL(12:0/16:0/18:1(9Z)/0:0)
13. 2-MLCL(12:0/16:0/18:1(9Z)/0:0) => 2-MLCL(12:0/16:0/18:1(9Z)/0:0) (the change is not specified)
14. 2-MLCL(12:0/16:0/18:1(9Z)/0:0) => CL(12:0/16:0/18:1(9Z)/26:0); catalyst: transacylase Taz1p (CENPK1137D_1833)